Pathway: Degradation of flavonoids - Streptomyces lydicus 103
KEGG pathway slc00946
Organism: Streptomyces lydicus 103 (Prokaryotes > Bacteria > Actinomycetota > Streptomyces)
Derived from the reference map by orthology, which does not show that the pathway is active here.
Only part of this genome's gene assignments is listed here.
Class: Metabolism > Biosynthesis of other secondary metabolites

Flavonoids are polyphenolic compounds with the C6-C3-C6 skeleton structure. Natural flavonoids, including their O-glycoside and C-glycoside forms, are synthesized as plant secondary metabolites and thus ubiquitously found in foods of plant origin. Because of the potential health benefits of dietary flavonoids, there has been much interest in characterizing the involvement of gut microbiome and identifying key metabolites and their interactions. For example, equol metabolized from soy products is known to have estrogenic activity.

## Reactions
* Daidzin => Daidzein. Daidzin + H2O <=> Daidzein + beta-D-Glucose (R13051, EC 3.2.1.21). Catalysed by beta-glucosidase: SL103_06925; beta-glucosidase: SL103_06390, SL103_21265.
* Genistin => Genistein. Genistin + H2O <=> Genistein + beta-D-Glucose (R13052, EC 3.2.1.21). Catalysed by beta-glucosidase: SL103_06925; beta-glucosidase: SL103_06390, SL103_21265.
* Isoquercitrin => Quercetin. Isoquercitrin + H2O <=> Quercetin + beta-D-Glucose (R13065, EC 3.2.1.21). Catalysed by beta-glucosidase: SL103_06925; beta-glucosidase: SL103_06390, SL103_21265.
* Naringenin 7-O-beta-D-glucoside => Naringenin. Naringenin 7-O-beta-D-glucoside + H2O <=> Naringenin + beta-D-Glucose (R13081, EC 3.2.1.21). Catalysed by beta-glucosidase: SL103_06925; beta-glucosidase: SL103_06390, SL103_21265.
